Gut microbiome atlas model msp_0955: Pyrimidine metabolism
Organism: [Firmicutes] bacterium CAG:345 (metagenomic species pangenome msp_0955)
40 reactions.
The model file names no subsystems; reactions are grouped by the subsystem or pathway that their identifiers have in BiGG, VMH, KEGG or MetaCyc, so a group may be only a fragment of its pathway.

1. Cytidine-5'-monophosphate phosphohydrolase (rxn00363), EC 3.1.3.5, 3.1.3.5
   H2O + CMP → Phosphate + H+ + Cytidine  (cytosol)

2. ATP:cytidine 5'-phosphotransferase (rxn00365), EC 2.7.1.48
   ATP + Cytidine → ADP + CMP  (cytosol)

3. UTP:cytidine 5'-phosphotransferase (rxn00368), EC 2.7.1.48
   UTP + Cytidine → UDP + CMP  (cytosol)

4. GTP:cytidine 5'-phosphotransferase (rxn00369), EC 2.7.1.48
   GTP + Cytidine → GDP + CMP  (cytosol)

5. ITP:cytidine 5'-phosphotransferase (rxn00707), EC 2.7.1.48
   ITP + Cytidine → CMP + IDP  (cytosol)

6. Cytidine aminohydrolase (rxn01368), EC 3.5.4.5
   H2O + H+ + Cytidine → NH3 + Uridine  (cytosol)

7. ATP:uridine 5'-phosphotransferase (rxn00709), EC 2.7.1.48
   ATP + Uridine → ADP + UMP  (cytosol)

8. ATP:nucleoside-phosphate phosphotransferase (rxn00119), EC 2.7.4.4, 2.7.4.14, 2.7.4.22, 2.7.4.-
   ATP + UMP ⇌ ADP + UDP  (cytosol)

9. Uridine 5'-monophosphate phosphohydrolase (rxn00708), EC 3.1.3.5, 3.1.3.5
   H2O + UMP → Phosphate + H+ + Uridine  (cytosol)

10. UTP:uridine 5'-phosphotransferase (rxn00712), EC 2.7.1.48
   UTP + Uridine → UDP + UMP  (cytosol)

11. GTP:uridine 5'-phosphotransferase (rxn00713), EC 2.7.1.48
   GTP + Uridine → GDP + UMP  (cytosol)

12. ITP:uridine 5'-phosphotransferase (rxn00715), EC 2.7.1.48
   ITP + Uridine → IDP + UMP  (cytosol)

13. Uridine:orthophosphate ribosyltransferase (rxn01366), EC 2.4.2.2, 2.4.2.3
   Phosphate + H+ + Uridine ⇌ Uracil + Ribose 1-phosphate  (cytosol)

14. UMP:pyrophosphate phosphoribosyltransferase (rxn00711), EC 2.4.2.9
   Uracil + PRPP → PPi + UMP  (cytosol)

15. Uracil hydro-lyase (adding D-ribose 5-phosphate) (rxn00776), EC 4.2.1.70
   Uracil + ribose-5-phosphate → H2O + Pseudouridine 5'-phosphate  (cytosol)

16. deoxyuridine:orthophosphate 2-deoxy-D-ribosyltransferase (rxn01799), EC 2.4.2.1, 2.4.2.4, 2.4.2.23, 2.4.2.2
   Phosphate + H+ + Deoxyuridine ⇌ Uracil + deoxyribose-1-phosphate  (cytosol)

17. Thymidine:orthophosphate deoxyribosyltransferase (rxn01146), EC 2.4.2.4
   Phosphate + H+ + Thymidine ⇌ Thymine + deoxyribose-1-phosphate  (cytosol)

18. Cytidine:orthophosphate alpha-D-ribosyltransferase (rxn01648), EC 2.4.2.2
   Phosphate + H+ + Cytidine ⇌ Cytosine + Ribose 1-phosphate  (cytosol)

19. dGTP:uridine 5'-phosphotransferase (rxn01370), EC 2.7.1.48
   dGTP + Uridine → UMP + dGDP  (cytosol)

20. dUTP:uridine 5'-phosphotransferase (rxn01679), EC 2.7.1.48
   Uridine + dUTP → UMP + dUDP  (cytosol)

21. ATP:dTMP phosphotransferase (rxn01517), EC 2.7.4.4, 2.7.4.9
   ATP + dUMP ⇌ ADP + dUDP  (cytosol)

22. dGTP:cytidine 5'-phosphotransferase (rxn01510), EC 2.7.1.48
   dGTP + Cytidine → CMP + dGDP  (cytosol)

23. dUTP:cytidine 5'-phosphotransferase (rxn01706), EC 2.7.1.48
   dUTP + Cytidine → CMP + dUDP  (cytosol)

24. ATP:CMP phosphotransferase (rxn00364), EC 2.7.4.14
   ATP + CMP ⇌ ADP + CDP  (cytosol)

25. Carbon-dioxide:L-glutamine amido-ligase (ADP-forming, (rxn00414), EC 6.3.5.5
   H2O + 2 ATP + L-Glutamine + H2CO3 → 2 ADP + Phosphate + L-Glutamate + H+ + Carbamoylphosphate  (cytosol)

26. P1,P4-Bis(5'-nucleosyl)-tetraphosphate nucleotidohydrolase (rxn00714), EC 3.6.1.17
   H2O + UppppU → UTP + UMP  (cytosol)

27. UTP:ammonia ligase(ADP-forming) (rxn00410), EC 6.3.4.2
   ATP + NH3 + UTP ⇌ ADP + Phosphate + CTP + 2 H+  (cytosol)

28. UTP:ammonia ligase(ADP-forming) (rxn00412), EC 6.3.4.2
   H2O + ATP + L-Glutamine + UTP → ADP + Phosphate + L-Glutamate + CTP + 2 H+  (cytosol)

29. Ribonucleotide reductase: UTP (rxn05236), EC 1.17.4.2
   UTP + trdrd → H2O + dUTP + trdox  (cytosol)

30. dUTP nucleotidohydrolase (rxn01519), EC 3.6.1.19, 3.6.1.23
   H2O + dUTP → PPi + dUMP  (cytosol)

31. 5'-nucleotidase (dUMP) (rxn01521), EC 3.1.3.5, 3.1.3.5
   H2O + dUMP → Phosphate + H+ + Deoxyuridine  (cytosol)

32. ATP:deoxyuridine 5'-phosphotransferase (rxn01518), EC 2.7.1.21
   ATP + Deoxyuridine → ADP + dUMP  (cytosol)

33. (S)-Dihydroorotate amidohydrolase (rxn01465), EC 3.5.2.3
   H2O + S-Dihydroorotate ⇌ H+ + N-Carbamoyl-L-aspartate  (cytosol)

34. ATP:dTMP phosphotransferase (rxn01513), EC 2.7.4.12, 2.7.4.9
   ATP + dTMP ⇌ ADP + dTDP  (cytosol)

35. Deoxycytidine aminohydrolase (rxn01800), EC 3.5.4.14, 3.5.4.5
   H2O + H+ + Deoxycytidine → NH3 + Deoxyuridine  (cytosol)

36. 2',3'-Cyclic UMP 3'-nucleotidohydrolase (rxn02522), EC 3.1.4.16
   H2O + 2',3'-Cyclic UMP → 3'-UMP  (cytosol)

37. Uridine 3'-monophosphate phosphohydrolase (rxn01367), EC 3.1.3.6
   H2O + 3'-UMP → Phosphate + H+ + Uridine  (cytosol)

38. 2',3'-Cyclic CMP 3'-nucleotidohydrolase (rxn02762), EC 3.1.4.16
   H2O + 2',3'-Cyclic CMP → 3'-CMP  (cytosol)

39. Cytidine 3'-phosphate phosphohydrolase (rxn01704), EC 3.1.3.6
   H2O + 3'-CMP → Phosphate + H+ + Cytidine  (cytosol)

40. TRDR (rxn05289), EC 1.6.4.5, 1.8.1.9
   NADP + trdrd → NADPH + H+ + trdox  (cytosol)